One subsystem of SRR9205553.asm1 (Gibbons-Lab/2021_microbiome_course_data), a genome-scale metabolic model of an organism or community that the file does not name: 226 reactions and 83 genes (part 2 of 2).
The model file names no subsystems; reactions are grouped by the subsystem or pathway that their identifiers have in BiGG, VMH, KEGG or MetaCyc, so a group may be only a fragment of its pathway.

123. Nitrate transport in via proton symport (periplasm)
   H+ [periplasm] + Nitrate [periplasm] -> H+ [cytosol] + Nitrate [cytosol]
   Genes: k141_23_50

124. Phosphatidate transport via ABC system (n-C12:0, periplasm)
   ATP [cytosol] + H2O [cytosol] + 1,2-didodecanoyl-sn-glycerol 3-phosphate [cytosol] -> ADP [cytosol] + H+ [cytosol] + 1,2-didodecanoyl-sn-glycerol 3-phosphate [periplasm] + Phosphate [cytosol]
   Genes: k141_59_45

125. Phosphatidate transport via ABC system (n-C14:0, periplasm)
   ATP [cytosol] + H2O [cytosol] + 1,2-ditetradecanoyl-sn-glycerol 3-phosphate [cytosol] -> ADP [cytosol] + H+ [cytosol] + 1,2-ditetradecanoyl-sn-glycerol 3-phosphate [periplasm] + Phosphate [cytosol]
   Genes: k141_59_45

126. Phosphatidate transport via ABC system (n-C14:1, periplasm)
   ATP [cytosol] + H2O [cytosol] + 1,2-ditetradec-7-enoyl-sn-glycerol 3-phosphate [cytosol] -> ADP [cytosol] + H+ [cytosol] + 1,2-ditetradec-7-enoyl-sn-glycerol 3-phosphate [periplasm] + Phosphate [cytosol]
   Genes: k141_59_45

127. Phosphatidate transport via ABC system (n-C16:0, periplasm)
   ATP [cytosol] + H2O [cytosol] + 1,2-dihexadecanoyl-sn-glycerol 3-phosphate [cytosol] -> ADP [cytosol] + H+ [cytosol] + 1,2-dihexadecanoyl-sn-glycerol 3-phosphate [periplasm] + Phosphate [cytosol]
   Genes: k141_59_45

128. Phosphatidate transport via ABC system (n-C16:1, periplasm)
   ATP [cytosol] + H2O [cytosol] + 1,2-dihexadec-9-enoyl-sn-glycerol 3-phosphate [cytosol] -> ADP [cytosol] + H+ [cytosol] + 1,2-dihexadec-9-enoyl-sn-glycerol 3-phosphate [periplasm] + Phosphate [cytosol]
   Genes: k141_59_45

129. Phosphatidate transport via ABC system (n-C18:0, periplasm)
   ATP [cytosol] + H2O [cytosol] + 1,2-dioctadecanoyl-sn-glycerol 3-phosphate [cytosol] -> ADP [cytosol] + H+ [cytosol] + 1,2-dioctadecanoyl-sn-glycerol 3-phosphate [periplasm] + Phosphate [cytosol]
   Genes: k141_59_45

130. Phosphatidate transport via ABC system (n-C18:1, periplasm)
   ATP [cytosol] + H2O [cytosol] + 1,2-dioctadec-11-enoyl-sn-glycerol 3-phosphate [cytosol] -> ADP [cytosol] + H+ [cytosol] + 1,2-dioctadec-11-enoyl-sn-glycerol 3-phosphate [periplasm] + Phosphate [cytosol]
   Genes: k141_59_45

131. Phosphatidylethanolamine transport via ABC system (n-C12:0, periplasm)
   ATP [cytosol] + H2O [cytosol] + Phosphatidylethanolamine (didodecanoyl, n-C12:0) [cytosol] -> ADP [cytosol] + H+ [cytosol] + Phosphatidylethanolamine (didodecanoyl, n-C12:0) [periplasm] + Phosphate [cytosol]
   Genes: k141_59_45

132. Phosphatidylethanolamine transport via ABC system (n-C14:0, periplasm)
   ATP [cytosol] + H2O [cytosol] + Phosphatidylethanolamine (ditetradecanoyl, n-C14:0) [cytosol] -> ADP [cytosol] + H+ [cytosol] + Phosphatidylethanolamine (ditetradecanoyl, n-C14:0) [periplasm] + Phosphate [cytosol]
   Genes: k141_59_45

133. Phosphatidylethanolamine transport via ABC system (n-C14:1, periplasm)
   ATP [cytosol] + H2O [cytosol] + Phosphatidylethanolamine (ditetradec-7-enoyl, n-C14:1) [cytosol] -> ADP [cytosol] + H+ [cytosol] + Phosphatidylethanolamine (ditetradec-7-enoyl, n-C14:1) [periplasm] + Phosphate [cytosol]
   Genes: k141_59_45

134. Phosphatidylethanolamine transport via ABC system (n-C16:1, periplasm)
   ATP [cytosol] + H2O [cytosol] + Phosphatidylethanolamine (dihexadec-9enoyl, n-C16:1) [cytosol] -> ADP [cytosol] + H+ [cytosol] + Phosphatidylethanolamine (dihexadec-9enoyl, n-C16:1) [periplasm] + Phosphate [cytosol]
   Genes: k141_59_45

135. Phosphatidylethanolamine transport via ABC system (n-C18:0, periplasm)
   ATP [cytosol] + H2O [cytosol] + Phosphatidylethanolamine (dioctadecanoyl, n-C18:0) [cytosol] -> ADP [cytosol] + H+ [cytosol] + Phosphatidylethanolamine (dioctadecanoyl, n-C18:0) [periplasm] + Phosphate [cytosol]
   Genes: k141_59_45

136. Phosphatidylethanolamine transport via ABC system (n-C18:1, periplasm)
   ATP [cytosol] + H2O [cytosol] + Phosphatidylethanolamine (dioctadec-11-enoyl, n-C18:1) [cytosol] -> ADP [cytosol] + H+ [cytosol] + Phosphatidylethanolamine (dioctadec-11-enoyl, n-C18:1) [periplasm] + Phosphate [cytosol]
   Genes: k141_59_45

137. Phosphatidylglycerol transport via ABC system (n-C12:0, periplasm)
   ATP [cytosol] + H2O [cytosol] + Phosphatidylglycerol (didodecanoyl, n-C12:0) [cytosol] -> ADP [cytosol] + H+ [cytosol] + Phosphatidylglycerol (didodecanoyl, n-C12:0) [periplasm] + Phosphate [cytosol]
   Genes: k141_59_45

138. Phosphatidylglycerol transport via ABC system (n-C14:0, periplasm)
   ATP [cytosol] + H2O [cytosol] + Phosphatidylglycerol (ditetradecanoyl, n-C14:0) [cytosol] -> ADP [cytosol] + H+ [cytosol] + Phosphatidylglycerol (ditetradecanoyl, n-C14:0) [periplasm] + Phosphate [cytosol]
   Genes: k141_59_45

139. Phosphatidylglycerol transport via ABC system (n-C14:1, periplasm)
   ATP [cytosol] + H2O [cytosol] + Phosphatidylglycerol (ditetradec-7-enoyl, n-C14:1) [cytosol] -> ADP [cytosol] + H+ [cytosol] + Phosphatidylglycerol (ditetradec-7-enoyl, n-C14:1) [periplasm] + Phosphate [cytosol]
   Genes: k141_59_45

140. Phosphatidylglycerol transport via ABC system (n-C16:0, periplasm)
   ATP [cytosol] + H2O [cytosol] + Phosphatidylglycerol (dihexadecanoyl, n-C16:0) [cytosol] -> ADP [cytosol] + H+ [cytosol] + Phosphatidylglycerol (dihexadecanoyl, n-C16:0) [periplasm] + Phosphate [cytosol]
   Genes: k141_59_45

141. Phosphatidylglycerol transport via ABC system (n-C16:1, periplasm)
   ATP [cytosol] + H2O [cytosol] + Phosphatidylglycerol (dihexadec-9-enoyl, n-C16:1) [cytosol] -> ADP [cytosol] + H+ [cytosol] + Phosphatidylglycerol (dihexadec-9-enoyl, n-C16:1) [periplasm] + Phosphate [cytosol]
   Genes: k141_59_45

142. Phosphatidylglycerol transport via ABC system (n-C18:0, periplasm)
   ATP [cytosol] + H2O [cytosol] + Phosphatidylglycerol (dioctadecanoyl, n-C18:0) [cytosol] -> ADP [cytosol] + H+ [cytosol] + Phosphatidylglycerol (dioctadecanoyl, n-C18:0) [periplasm] + Phosphate [cytosol]
   Genes: k141_59_45

143. Phosphatidylglycerol transport via ABC system (n-C18:1, periplasm)
   ATP [cytosol] + H2O [cytosol] + Phosphatidylglycerol (dioctadec-11-enoyl, n-C18:1) [cytosol] -> ADP [cytosol] + H+ [cytosol] + Phosphatidylglycerol (dioctadec-11-enoyl, n-C18:1) [periplasm] + Phosphate [cytosol]
   Genes: k141_59_45

144. Phosphatidylglycerophosphate transport via ABC system (n-C12:0, periplasm)
   ATP [cytosol] + H2O [cytosol] + Phosphatidylglycerophosphate (didodecanoyl, n-C12:0) [cytosol] -> ADP [cytosol] + H+ [cytosol] + Phosphatidylglycerophosphate (didodecanoyl, n-C12:0) [periplasm] + Phosphate [cytosol]
   Genes: k141_59_45

145. Phosphatidylglycerophosphate transport via ABC system (n-C14:0, periplasm)
   ATP [cytosol] + H2O [cytosol] + Phosphatidylglycerophosphate (ditetradecanoyl, n-C14:0) [cytosol] -> ADP [cytosol] + H+ [cytosol] + Phosphatidylglycerophosphate (ditetradecanoyl, n-C14:0) [periplasm] + Phosphate [cytosol]
   Genes: k141_59_45

146. Phosphatidylglycerophosphate transport via ABC system (n-C14:1, periplasm)
   ATP [cytosol] + H2O [cytosol] + Phosphatidylglycerophosphate (ditetradec-7-enoyl, n-C14:1) [cytosol] -> ADP [cytosol] + H+ [cytosol] + Phosphatidylglycerophosphate (ditetradec-7-enoyl, n-C14:1) [periplasm] + Phosphate [cytosol]
   Genes: k141_59_45

147. Phosphatidylglycerophosphate transport via ABC system (n-C16:0, periplasm)
   ATP [cytosol] + H2O [cytosol] + Phosphatidylglycerophosphate (dihexadecanoyl, n-C16:0) [cytosol] -> ADP [cytosol] + H+ [cytosol] + Phosphatidylglycerophosphate (dihexadecanoyl, n-C16:0) [periplasm] + Phosphate [cytosol]
   Genes: k141_59_45

148. Phosphatidylglycerophosphate transport via ABC system (n-C16:1, periplasm)
   ATP [cytosol] + H2O [cytosol] + Phosphatidylglycerophosphate (dihexadec-9-enoyl, n-C16:1) [cytosol] -> ADP [cytosol] + H+ [cytosol] + Phosphatidylglycerophosphate (dihexadec-9-enoyl, n-C16:1) [periplasm] + Phosphate [cytosol]
   Genes: k141_59_45

149. Phosphatidylglycerophosphate transport via ABC system (n-C18:0, periplasm)
   ATP [cytosol] + H2O [cytosol] + Phosphatidylglycerophosphate (dioctadecanoyl, n-C18:0) [cytosol] -> ADP [cytosol] + H+ [cytosol] + Phosphatidylglycerophosphate (dioctadecanoyl, n-C18:0) [periplasm] + Phosphate [cytosol]
   Genes: k141_59_45

150. Phosphatidylglycerophosphate transport via ABC system (n-C18:1, periplasm)
   ATP [cytosol] + H2O [cytosol] + Phosphatidylglycerophosphate (dioctadec-11-enoyl, n-C18:1) [cytosol] -> ADP [cytosol] + H+ [cytosol] + Phosphatidylglycerophosphate (dioctadec-11-enoyl, n-C18:1) [periplasm] + Phosphate [cytosol]
   Genes: k141_59_45

151. Phosphate transport in via three Na+ symporter (periplasm)
   3 Sodium [periplasm] + Phosphate [periplasm] -> 3 Sodium [cytosol] + Phosphate [cytosol]
   Genes: k141_1_63

152. Inorganic diphosphatase (one proton translocation) (periplasm), EC 3.6.1.1
   H2O [cytosol] + Diphosphate [cytosol] -> H+ [periplasm] + 2 Phosphate [cytosol]
   Genes: k141_59_75

153. L-Prolinylglycine (Pro-Gly) transport via ABC system (periplasm)
   ATP [cytosol] + H2O [cytosol] + L-Prolinylglycine [periplasm] -> ADP [cytosol] + H+ [cytosol] + Phosphate [cytosol] + L-Prolinylglycine [cytosol]
   Genes: k141_32_22

154. L-proline transport via ABC system (periplasm)
   ATP [cytosol] + H2O [cytosol] + L-Proline [periplasm] -> ADP [cytosol] + H+ [cytosol] + Phosphate [cytosol] + L-Proline [cytosol]
   Genes: k141_13_2 or k141_1_37 or k141_56_7 or (k141_56_6 and k141_56_7)

155. Putrescine transport via ABC system (periplasm), EC 3.6.3.31
   ATP [cytosol] + H2O [cytosol] + Putrescine [periplasm] -> ADP [cytosol] + H+ [cytosol] + Phosphate [cytosol] + Putrescine [cytosol]
   Genes: k141_30_11 or k141_30_13 or (k141_30_11 and k141_30_12) or (k141_30_11 and k141_30_13) or (k141_30_13 and k141_94_1) or (k141_30_11 and k141_30_12 and k141_30_13) or (k141_30_12 and k141_30_13 and k141_59_69) or (k141_30_12 and k141_30_13 and k141_94_1)

156. P methyltoluene passive diffusion
   P-methyltoluene [periplasm] -> P-methyltoluene [cytosol]

157. R 3 Hydroxy acid transport diffusion C50   periplasm
   3 Hydroxypentanoic acid [periplasm] <-> 3 Hydroxypentanoic acid [cytosol]

158. R 3 Hydroxy acid transport diffusion C70   periplasm
   3 hydroxyheptanoic acid [periplasm] <-> 3 hydroxyheptanoic acid [cytosol]

159. R 3 Hydroxyphenyl acid transport diffusion C100   periplasm
   3 Hydroxy 10 phenyldecanoic acid [periplasm] <-> 3 Hydroxy 10 phenyldecanoic acid [cytosol]

160. R 3 Hydroxyphenyl acid transport diffusion C50   periplasm
   3 Hydroxy 5 phenylpentanoic acic [periplasm] <-> 3 Hydroxy 5 phenylpentanoic acic [cytosol]

161. R 3 Hydroxyphenyl acid transport diffusion C60   periplasm
   3 Hydroxy 6 phenylhexanoic acid [periplasm] <-> 3 Hydroxy 6 phenylhexanoic acid [cytosol]

162. R 3 Hydroxyphenyl acid transport diffusion C70   periplasm
   3 Hydroxy 7 phenylheptanoic acid [periplasm] <-> 3 Hydroxy 7 phenylheptanoic acid [cytosol]

163. R 3 Hydroxyphenyl acid transport diffusion C80   periplasm
   3 Hydroxy 8 phenyloctanoic acid [periplasm] <-> 3 Hydroxy 8 phenyloctanoic acid [cytosol]

164. R 3 Hydroxyphenyl acid transport diffusion C90   periplasm
   3 Hydroxy 9 phenylnonanoic acid [periplasm] <-> 3 Hydroxy 9 phenylnonanoic acid [cytosol]

165. D-ribose transport via ABC system (periplasm), EC 3.6.3.17
   ATP [cytosol] + H2O [cytosol] + D-Ribose [periplasm] -> ADP [cytosol] + H+ [cytosol] + Phosphate [cytosol] + D-Ribose [cytosol]
   Genes: k141_22_93 or k141_81_127

166. L-rhamnose transport via proton symport (periplasm)
   H+ [periplasm] + L-Rhamnose [periplasm] -> H+ [cytosol] + L-Rhamnose [cytosol]
   Genes: k141_59_417

167. Salmochelin S4 transport via ABC system periplasm
   ATP [cytosol] + H2O [cytosol] + Salmochelin-S4 [cytosol] -> ADP [cytosol] + H+ [cytosol] + Phosphate [cytosol] + Salmochelin-S4 [periplasm]
   Genes: k141_59_45

168. Sulfite transport via ABC system (periplasm)
   ATP [cytosol] + H2O [cytosol] + Sulfite [periplasm] -> ADP [cytosol] + H+ [cytosol] + Phosphate [cytosol] + Sulfite [cytosol]
   Genes: k141_23_303 or k141_94_1

169. Sulfate transport via sodium symport
   Sodium [periplasm] + Sulfate [periplasm] -> Sodium [cytosol] + Sulfate [cytosol]
   Genes: k141_81_62

170. Sucrose transport via PEP:Pyr  (periplasm)
   Phosphoenolpyruvate [cytosol] + Sucrose [periplasm] -> Pyruvate [cytosol] + Sucrose 6-phosphate [cytosol]
   Genes: k141_81_224

171. D-tartrate transport via proton symport (3 H) (periplasm)
   3 H+ [periplasm] + D-tartrate [periplasm] -> 3 H+ [cytosol] + D-tartrate [cytosol]
   Genes: k141_73_103

172. Thymidine transport in via proton symport (periplasm)
   H+ [periplasm] + Thymidine [periplasm] -> H+ [cytosol] + Thymidine [cytosol]
   Genes: k141_79_7

173. L-threonine transport via ABC system (periplasm)
   ATP [cytosol] + H2O [cytosol] + L-Threonine [periplasm] -> ADP [cytosol] + H+ [cytosol] + Phosphate [cytosol] + L-Threonine [cytosol]
   Genes: k141_23_305 or (k141_23_305 and k141_81_127)

174. Trinitrotoluene transport via diffusion  periplasm to cytosol  irreversible
   2 4 6 Trinitrotoluene [periplasm] -> 2 4 6 Trinitrotoluene [cytosol]

175. Toluene transport via diffusion
   Toluene [periplasm] -> Toluene [cytosol]

176. Trehalose transport via PEP:Pyr PTS (periplasm), EC 2.7.1.69
   Phosphoenolpyruvate [cytosol] + Trehalose [periplasm] -> Pyruvate [cytosol] + Alpha,alpha'-Trehalose 6-phosphate [cytosol]
   Genes: k141_81_224

177. Tetracycline transport
   H+ [periplasm] + Tetracycline [periplasm] -> H+ [cytosol] + Tetracycline [cytosol]

178. Uracil transport in via proton symport (periplasm)
   H+ [periplasm] + Uracil [periplasm] -> H+ [cytosol] + Uracil [cytosol]
   Genes: k141_14_39 or k141_45_88

179. Urea transport via facilitate diffusion (periplasm)
   Urea [periplasm] <-> Urea [cytosol]
   Genes: k141_75_58

180. Uridine transport in via proton symport (periplasm)
   H+ [periplasm] + Uridine [periplasm] -> H+ [cytosol] + Uridine [cytosol]
   Genes: k141_79_7

181. L-valine transport via ABC system (periplasm)
   ATP [cytosol] + H2O [cytosol] + L-Valine [periplasm] -> ADP [cytosol] + H+ [cytosol] + Phosphate [cytosol] + L-Valine [cytosol]
   Genes: k141_117_82 or k141_1_37 or k141_23_305 or (k141_13_2 and k141_23_305) or (k141_23_305 and k141_81_127)

182. Xanthine transport in via proton symport (periplasm)
   H+ [periplasm] + Xanthine [periplasm] -> H+ [cytosol] + Xanthine [cytosol]
   Genes: k141_14_39 or k141_45_88

183. Xanthosine transport via proton symport (periplasm)
   H+ [periplasm] + Xanthosine [periplasm] -> H+ [cytosol] + Xanthosine [cytosol]
   Genes: k141_79_7

184. D-xylose transport in via proton symport (periplasm)
   H+ [periplasm] + D-Xylose [periplasm] -> H+ [cytosol] + D-Xylose [cytosol]
   Genes: k141_103_144 or k141_113_111 or k141_32_145

185. 4-hydroxybenzoate transport out via antiporter
   4-Hydroxybenzoate [cytosol] + H+ [periplasm] -> 4-Hydroxybenzoate [periplasm] + H+ [cytosol]
   Genes: k141_73_63

186. UHBZ1t LPAREN pp RPAREN
   4-Hydroxybenzoate [periplasm] + H+ [periplasm] -> 4-Hydroxybenzoate [cytosol] + H+ [cytosol]

187. Autoinducer-2 ABC transporter
   ATP [cytosol] + H2O [cytosol] + (2R,4S)-2-methyl-2,3,3,4-tetrahydroxytetrahydrofuran [periplasm] -> ADP [cytosol] + H+ [cytosol] + (2R,4S)-2-methyl-2,3,3,4-tetrahydroxytetrahydrofuran [cytosol] + Phosphate [cytosol]
   Genes: k141_81_127

188. Quorum signal AI-2 exporter
   (2R,4S)-2-methyl-2,3,3,4-tetrahydroxytetrahydrofuran [cytosol] -> (2R,4S)-2-methyl-2,3,3,4-tetrahydroxytetrahydrofuran [periplasm]

189. L-arabinose transport via proton symport (periplasm)
   L-Arabinose [periplasm] + H+ [periplasm] -> L-Arabinose [cytosol] + H+ [cytosol]
   Genes: k141_113_111

190. L-arabinose transport via proton antiport (periplasm)
   L-Arabinose [cytosol] + H+ [periplasm] -> L-Arabinose [periplasm] + H+ [cytosol]
   Genes: k141_103_294

191. Arsenate reversible transport via symport (periplasm)
   Arsenate [periplasm] + H+ [periplasm] -> Arsenate [cytosol] + H+ [cytosol]
   Genes: k141_42_46

192. Arsenate transporter via sodium antiport (periplasm)
   Arsenate [cytosol] + Sodium [periplasm] -> Arsenate [periplasm] + Sodium [cytosol]

193. Lysine/Cadaverine antiporter (periplasm)
   1,5-Diaminopentane [cytosol] + H+ [periplasm] + L-Lysine [periplasm] -> 1,5-Diaminopentane [periplasm] + H+ [cytosol] + L-Lysine [cytosol]

194. L-lysine transport out via proton antiport (cytoplasm to periplasm)
   H+ [periplasm] + L-Lysine [cytosol] -> H+ [cytosol] + L-Lysine [periplasm]
   Genes: k141_45_42

195. Cadmium (Cd+2) transport out via proton antiport (periplasm)
   Cadmium [cytosol] + H+ [periplasm] + Potassium [periplasm] -> Cadmium [periplasm] + H+ [cytosol] + Potassium [cytosol]
   Genes: k141_23_155 or (k141_22_95 and k141_45_94)

196. Ammonium transport out via K+ antiport (periplasm)
   Potassium [cytosol] + Ammonium [periplasm] -> Potassium [periplasm] + Ammonium [cytosol]
   Genes: k141_81_69

197. Cobalt transport out via proton antiporter (periplasm)
   Co2+ [cytosol] + H+ [periplasm] + Potassium [periplasm] -> Co2+ [periplasm] + H+ [cytosol] + Potassium [cytosol]
   Genes: k141_23_155 or (k141_22_95 and k141_45_94)

198. Iron(II) transport out via antiport (periplasm)
   Fe2+ [cytosol] + H+ [periplasm] + Potassium [periplasm] -> Fe2+ [periplasm] + H+ [cytosol] + Potassium [cytosol]
   Genes: k141_23_155 or (k141_22_95 and k141_45_94)

199. Iron (II) transport via ABC system (GTP) (periplasm)
   Fe2+ [periplasm] + GTP [cytosol] + H2O [cytosol] -> Fe2+ [cytosol] + GDP [cytosol] + H+ [cytosol] + Phosphate [cytosol]
   Genes: k141_117_148

200. H+/K+ gastric/non-gastric P-ATPase and ABC ATPase (periplasm), EC 3.6.3.10, 3.6.3.12
   ATP [cytosol] + H2O [cytosol] + Potassium [periplasm] -> ADP [cytosol] + H+ [periplasm] + Potassium [cytosol] + Phosphate [cytosol]
   Genes: k141_70_15 and k141_70_16 and k141_70_17

201. Nickel transport out via antiport (periplasm)
   H+ [periplasm] + Potassium [periplasm] + Nickel [cytosol] -> H+ [cytosol] + Potassium [cytosol] + Nickel [periplasm]
   Genes: k141_23_155 or (k141_22_95 and k141_45_94)

202. Zinc transport out via antiport (periplasm)
   H+ [periplasm] + Potassium [periplasm] + Zinc [cytosol] -> H+ [cytosol] + Potassium [cytosol] + Zinc [periplasm]
   Genes: k141_23_155 or (k141_22_95 and k141_45_94)

203. D-carnitine transport via ABC system (periplasm)
   ATP [cytosol] + D-Carnitine [periplasm] + H2O [cytosol] -> ADP [cytosol] + D-Carnitine [cytosol] + H+ [cytosol] + Phosphate [cytosol]
   Genes: k141_56_6 and k141_56_7

204. L-carnitine/D-carnitine antiporter (periplasm)
   D-Carnitine [cytosol] + L-Carnitine [periplasm] -> D-Carnitine [periplasm] + L-Carnitine [cytosol]

205. Chromate transport via ABC system (periplasm)
   ATP [cytosol] + Chromate [periplasm] + H2O [cytosol] -> ADP [cytosol] + Chromate [cytosol] + H+ [cytosol] + Phosphate [cytosol]
   Genes: k141_23_303 or k141_94_1

206. Chromate transport out via proton antiport (cytoplasm to periplasm)
   Chromate [cytosol] + H+ [periplasm] -> Chromate [periplasm] + H+ [cytosol]
   Genes: k141_117_10 and k141_73_53

207. L-cysteine export via ABC system (cytoplasm to periplasm), EC 3.6.3.21
   ATP [cytosol] + L-Cysteine [cytosol] + H2O [cytosol] -> ADP [cytosol] + L-Cysteine [periplasm] + H+ [cytosol] + Phosphate [cytosol]
   Genes: k141_74_19 or k141_81_30

208. L-cysteine uptake via ABC system (periplasm), EC 3.6.3.21
   ATP [cytosol] + L-Cysteine [periplasm] + H2O [cytosol] -> ADP [cytosol] + L-Cysteine [cytosol] + H+ [cytosol] + Phosphate [cytosol]
   Genes: k141_59_69

209. D-arabinose transport via proton symport (periplasm)
   D Arabinose [periplasm] + H+ [periplasm] -> D Arabinose [cytosol] + H+ [cytosol]
   Genes: k141_113_111

210. D-arabinose transport via proton antiport (periplasm)
   D Arabinose [cytosol] + H+ [periplasm] -> D Arabinose [periplasm] + H+ [cytosol]
   Genes: k141_103_294

211. Glycine betaine transport via ABC system (periplasm)
   ATP [cytosol] + Glycine betaine [periplasm] + H2O [cytosol] -> ADP [cytosol] + Glycine betaine [cytosol] + H+ [cytosol] + Phosphate [cytosol]
   Genes: k141_56_7 or (k141_56_6 and k141_56_7) or (k141_56_5 and k141_56_6 and k141_56_7)

212. Glycine betaine transport via proton antiport (periplasm)
   Glycine betaine [cytosol] + H+ [periplasm] -> Glycine betaine [periplasm] + H+ [cytosol]

213. Glycine transport in via sodium symport (periplasm)
   Glycine [periplasm] + Sodium [periplasm] -> Glycine [cytosol] + Sodium [cytosol]
   Genes: k141_14_42

214. Glycine transport via facillitated diffusion
   Glycine [cytosol] <-> Glycine [periplasm]
   Genes: k141_75_58

215. Guanosine transport in via proton symport (periplasm)
   Guanosine [periplasm] + H+ [periplasm] -> Guanosine [cytosol] + H+ [cytosol]
   Genes: k141_79_7

216. Guanosine transport out via proton antiport (periplasm)
   Guanosine [cytosol] + H+ [periplasm] -> Guanosine [periplasm] + H+ [cytosol]
   Genes: k141_85_89

217. Inosine transport in via proton symport (periplasm)
   H+ [periplasm] + Inosine [periplasm] -> H+ [cytosol] + Inosine [cytosol]
   Genes: k141_79_7

218. Inosine transport out via proton antiport (perisplasm)
   H+ [periplasm] + Inosine [cytosol] -> H+ [cytosol] + Inosine [periplasm]
   Genes: k141_85_89

219. Melibiose transport in via symport (periplasm)
   H+ [periplasm] + Melibiose [periplasm] -> H+ [cytosol] + Melibiose [cytosol]
   Genes: k141_103_144

220. Melibiose transport in via antiport (periplasm)
   H+ [periplasm] + Melibiose [cytosol] -> H+ [cytosol] + Melibiose [periplasm]
   Genes: k141_103_294

221. Manganese transport in via permease (no H+)
   Manganese [cytosol] -> Manganese [periplasm]
   Genes: k141_42_113

222. Manganese (Mn+2) transport in via proton symport (periplasm)
   H+ [periplasm] + Manganese [periplasm] -> H+ [cytosol] + Manganese [cytosol]
   Genes: k141_103_438 or k141_81_208

223. Protoheme transport via ABC system  periplasm to cytosol
   ATP [cytosol] + H2O [cytosol] + Protoheme [periplasm] -> ADP [cytosol] + H+ [cytosol] + Protoheme [cytosol] + Phosphate [cytosol]
   Genes: k141_113_311 and k141_89_319

224. Protoheme transport via ABC system (periplasm), EC 3.6.3.41
   ATP [cytosol] + H2O [cytosol] + Protoheme [cytosol] -> ADP [cytosol] + H+ [cytosol] + Protoheme [periplasm] + Phosphate [cytosol]
   Genes: k141_117_82

225. Spermidine transport via ABC system (periplasm), EC 3.6.3.31
   ATP [cytosol] + H2O [cytosol] + Spermidine [periplasm] -> ADP [cytosol] + H+ [cytosol] + Phosphate [cytosol] + Spermidine [cytosol]
   Genes: k141_30_11 or (k141_30_11 and k141_30_12) or (k141_30_11 and k141_30_12 and k141_30_13)

226. Spermidine transport out via proton antiport (periplasm)
   H+ [periplasm] + Spermidine [cytosol] -> H+ [cytosol] + Spermidine [periplasm]

Subsystem: Transport, Inner Membrane